AGORA 1.03 Ureaplasma parvum serovar 1 str. ATCC 27813: Glycerophospholipid metabolism
Organism: Ureaplasma parvum serovar 1 str. ATCC 27813
95 reactions and 10 genes.

1. 14-methyl-hexa-decanoyl-ACP[acyl-carrier-protein] transferase
   14-methyl-hexa-decanoyl-ACP + CoA ⇌ acyl carrier protein + fa12coa,Anteiso-C17:0 CoA Anteisoheptadecanoyl-CoA  (cytosol)
   Genes: unknown gene

2. 2-methylbutanoyl-CoA[acyl-carrier-protein] transferase
   2-methylbutanoyl-CoA(4-) + acyl carrier protein ⇌ 2-methylbutanoyl-ACP,2-methylbutyryl-ACP + CoA  (cytosol)
   Genes: unknown gene

3. 15-methyl-hexa-decanoyl-ACP[acyl-carrier-protein] transferase
   15-methyl-hexa-decanoyl-ACP + CoA ⇌ acyl carrier protein + fa11coa, Iso-C17:0 CoA Isoheptadecanoyl-CoA  (cytosol)
   Genes: unknown gene

4. 3-methylbutanoyl-CoA[acyl-carrier-protein] transferase
   acyl carrier protein + Isovaleryl-CoA ⇌ 3-methylbutanoyl-ACP,isovaleryl-ACP + CoA  (cytosol)
   Genes: unknown gene

5. hexadecanoyl-ACP[acyl-carrier-protein] transferase
   CoA + Palmitoyl-ACP (n-C16:0ACP) ⇌ acyl carrier protein + Palmitoyl-CoA (n-C16:0CoA)  (cytosol)

6. stearyl-ACP[acyl-carrier-protein] transferase
   CoA + Octadecanoyl-ACP (n-C18:0ACP) ⇌ acyl carrier protein + Stearoyl-CoA (n-C18:0CoA)  (cytosol)

7. tetradecanoyl-ACP[acyl-carrier-protein] transferase
   CoA + Myristoyl-ACP (n-C14:0ACP) ⇌ acyl carrier protein + Tetradecanoyl-CoA (n-C14:0CoA)  (cytosol)

8. myristoyl-1-acylglycerol-3-phosphate O-acyltransferase
   1-tetradecanoyl-sn-glycerol 3-phosphate + Tetradecanoyl-CoA (n-C14:0CoA) → CoA + 1,2-ditetradecanoyl-sn-glycerol 3-phosphate  (cytosol)
   Genes: g.1887.peg.564

9. CDP-diacylglycerol synthetase (n-C14:0), EC 2.7.7.41
   CTP + H+ + 1,2-ditetradecanoyl-sn-glycerol 3-phosphate → CDP-1,2-ditetradecanoylglycerol + Diphosphate  (cytosol)
   Genes: g.1887.peg.354

10. Phosphatidylglycerol synthase (n-C14:0)
   CDP-1,2-ditetradecanoylglycerol + Glycerol 3-phosphate → CMP + H+ + Phosphatidylglycerophosphate (ditetradecanoyl, n-C14:0)  (cytosol)
   Genes: g.1887.peg.506

11. Phosphatidylserine syntase (n-C14:0)
   CDP-1,2-ditetradecanoylglycerol + L-serine → CMP + H+ + phosphatidylserine (ditetradecanoyl, n-C14:0)  (cytosol)

12. Phosphatidylserine decarboxylase (n-C14:0)
   H+ + phosphatidylserine (ditetradecanoyl, n-C14:0) → CO2 + phosphatidylethanolamine (ditetradecanoyl, n-C14:0)  (cytosol)

13. stearoyl-1-acylglycerol-3-phosphate O-acyltransferase
   1-octadecanoyl-sn-glycerol 3-phosphate + Stearoyl-CoA (n-C18:0CoA) → CoA + 1,2-dioctadecanoyl-sn-glycerol 3-phosphate  (cytosol)
   Genes: g.1887.peg.564

14. CDP-diacylglycerol synthetase (n-C18:0), EC 2.7.7.41
   CTP + H+ + 1,2-dioctadecanoyl-sn-glycerol 3-phosphate → CDP-1,2-dioctadecanoylglycerol + Diphosphate  (cytosol)
   Genes: g.1887.peg.354

15. Phosphatidylglycerol synthase (n-C18:0), EC 2.7.8.5
   CDP-1,2-dioctadecanoylglycerol + Glycerol 3-phosphate → CMP + H+ + Phosphatidylglycerophosphate (dioctadecanoyl, n-C18:0)  (cytosol)
   Genes: g.1887.peg.506

16. phosphatidylglycerol phosphate phosphatase (n-C18:0), EC 3.1.3.27
   H2O + Phosphatidylglycerophosphate (dioctadecanoyl, n-C18:0) → Phosphatidylglycerol (dioctadecanoyl, n-C18:0) + phosphate  (cytosol)

17. stearoyl-cardiolipin synthase
   2 Phosphatidylglycerol (dioctadecanoyl, n-C18:0) ⇌ cardiolipin (tetraoctadecanoyl, n-C18:0) + Glycerol  (cytosol)
   Genes: g.1887.peg.85

18. myristoyl-cardiolipin synthase
   2 Phosphatidylglycerol (ditetradecanoyl, n-C14:0) ⇌ cardiolipin (tetratetradecanoyl, n-C14:0) + Glycerol  (cytosol)
   Genes: g.1887.peg.85

19. palmitoyl-cardiolipin synthase
   2 Phosphatidylglycerol (dihexadecanoyl, n-C16:0) ⇌ cardiolipin (tetrahexadecanoyl, n-C16:0) + Glycerol  (cytosol)
   Genes: g.1887.peg.85

20. anteisopentadecanoyl-cardiolipin synthase
   2 Phosphatidylglycerol (12-methyl-tetradecanoyl, anteiso-C15) ⇌ cardiolipin (12-methyl-tetradecanoyl, anteiso-C15) + Glycerol  (cytosol)
   Genes: g.1887.peg.85

21. anteisoheptadecanoyl-cardiolipin synthase
   2 Phosphatidylglycerol (14-methyl-hexadecanoyl, anteiso-C17) ⇌ cardiolipin (14-methyl-hexadecanoyl, anteiso-C17) + Glycerol  (cytosol)
   Genes: g.1887.peg.85

22. isotetradecanoyl-cardiolipin synthase
   2 Phosphatidylglycerol (12-methyltridecanoyl, iso-C14) ⇌ cardiolipin (12-methyl-tridecanoyl, iso-C14) + Glycerol  (cytosol)
   Genes: g.1887.peg.85

23. isopentadecanoyl-cardiolipin synthase
   2 Phosphatidylglycerol (13-methyltetradecanoyl, iso-C15) ⇌ cardiolipin (13-methyl-tetradecanoyl, iso-C15) + Glycerol  (cytosol)
   Genes: g.1887.peg.85

24. isohexadecanoyl-cardiolipin synthase
   2 Phosphatidylglycerol (14-methylpentadecanoyl, iso-C16) ⇌ cardiolipin (14-methyl-pentadecanoyl, iso-C16) + Glycerol  (cytosol)
   Genes: g.1887.peg.85

25. isoheptadecanoyl-cardiolipin synthase
   2 Phosphatidylglycerol (15-methyl-hexadecanoyl, iso-C17) ⇌ cardiolipin (15-methyl-hexadecanoyl, iso-C17) + Glycerol  (cytosol)
   Genes: g.1887.peg.85

26. Phospholipase A2 (phosphatidylglycerol, n-C18:0)
   H2O + Phosphatidylglycerol (dioctadecanoyl, n-C18:0) → 1-Acyl-sn-glycero-3-phosphoglycerol (n-C18:0) + H+ + octadecanoate (n-C18:0)  (cytosol)
   Genes: unknown gene

27. Lysophospholipase L1 (2-acylglycerophosphoglycerol, n-C18:0)
   1-Acyl-sn-glycero-3-phosphoglycerol (n-C18:0) + H2O → Glycerophosphoglycerol + H+ + octadecanoate (n-C18:0)  (cytosol)
   Genes: unknown gene

28. Glycerophosphodiester phosphodiesterase (Glycerophosphoglycerol), EC 3.1.4.46
   Glycerophosphoglycerol + H2O → Glycerol 3-phosphate + Glycerol + H+  (cytosol)
   Genes: unknown gene

29. glycerol-3-phosphate acyltransferase (C12:0), EC 2.3.1.15
   Dodecanoyl-ACP (n-C12:0ACP) + Glycerol 3-phosphate → 1-acyl-sn-glycerol 3-phosphate(2-) + acyl carrier protein  (cytosol)
   Genes: (g.1887.peg.260 or g.1887.peg.309 or g.1887.peg.290) and g.1887.peg.99

30. 1-tetradecanoyl-sn-glycerol 3-phosphate O-acyltransferase (n-C12:0), EC 2.3.1.51
   1-acyl-sn-glycerol 3-phosphate(2-) + Dodecanoyl-ACP (n-C12:0ACP) → acyl carrier protein + 1,2-didodecanoyl-sn-glycerol 3-phosphate  (cytosol)
   Genes: g.1887.peg.564

31. CDP-diacylglycerol synthetase (n-C12:0), EC 2.7.7.41
   CTP + H+ + 1,2-didodecanoyl-sn-glycerol 3-phosphate → CDP-1,2-didodecanoylglycerol + Diphosphate  (cytosol)
   Genes: g.1887.peg.354

32. Phosphatidylglycerol synthase (n-C12:0), EC 2.7.8.5
   CDP-1,2-didodecanoylglycerol + Glycerol 3-phosphate → CMP + H+ + Phosphatidylglycerophosphate (didodecanoyl, n-C12:0)  (cytosol)
   Genes: g.1887.peg.506

33. Phosphatidylserine syntase (n-C12:0), EC 2.7.8.8
   CDP-1,2-didodecanoylglycerol + L-serine → CMP + H+ + phosphatidylserine (didodecanoyl, n-C12:0)  (cytosol)

34. Phosphatidylserine decarboxylase (n-C12:0), EC 4.1.1.65
   H+ + phosphatidylserine (didodecanoyl, n-C12:0) → CO2 + phosphatidylethanolamine (didodecanoyl, n-C12:0)  (cytosol)

35. glycerol-3-phosphate acyltransferase (C14:0), EC 2.3.1.15
   Glycerol 3-phosphate + Myristoyl-ACP (n-C14:0ACP) → 1-tetradecanoyl-sn-glycerol 3-phosphate + acyl carrier protein  (cytosol)
   Genes: g.1887.peg.99 and (g.1887.peg.260 or g.1887.peg.309 or g.1887.peg.290)

36. 1-tetradecanoyl-sn-glycerol 3-phosphate O-acyltransferase (n-C14:0), EC 2.3.1.51
   1-tetradecanoyl-sn-glycerol 3-phosphate + Myristoyl-ACP (n-C14:0ACP) → acyl carrier protein + 1,2-ditetradecanoyl-sn-glycerol 3-phosphate  (cytosol)
   Genes: g.1887.peg.564

37. glycerol-3-phosphate acyltransferase (C14:1), EC 2.3.1.15
   Glycerol 3-phosphate + cis-tetradec-7-enoyl-[acyl-carrier protein] (n-C14:1) → 1-tetradec-7-enoyl-sn-glycerol 3-phosphate + acyl carrier protein  (cytosol)
   Genes: (g.1887.peg.260 or g.1887.peg.309 or g.1887.peg.290) and g.1887.peg.99

38. 1-tetradec-7-enoyl-sn-glycerol 3-phosphate O-acyltransferase (n-C14:1), EC 2.3.1.51
   1-tetradec-7-enoyl-sn-glycerol 3-phosphate + cis-tetradec-7-enoyl-[acyl-carrier protein] (n-C14:1) → acyl carrier protein + 1,2-ditetradec-7-enoyl-sn-glycerol 3-phosphate  (cytosol)
   Genes: g.1887.peg.564

39. CDP-diacylglycerol synthetase (n-C14:1), EC 2.7.7.41
   CTP + H+ + 1,2-ditetradec-7-enoyl-sn-glycerol 3-phosphate → CDP-1,2-ditetradec-7-enoylglycerol + Diphosphate  (cytosol)
   Genes: g.1887.peg.354

40. Phosphatidylglycerol synthase (n-C14:1)
   CDP-1,2-ditetradec-7-enoylglycerol + Glycerol 3-phosphate → CMP + H+ + Phosphatidylglycerophosphate (ditetradec-7-enoyl, n-C14:1)  (cytosol)
   Genes: g.1887.peg.506

41. glycerol-3-phosphate acyltransferase (C16:0), EC 2.3.1.15
   Glycerol 3-phosphate + Palmitoyl-ACP (n-C16:0ACP) → 1-hexadecanoyl-sn-glycerol 3-phosphate + acyl carrier protein  (cytosol)
   Genes: (g.1887.peg.290 or g.1887.peg.260 or g.1887.peg.309) and g.1887.peg.99

42. palmitoyl-1-acylglycerol-3-phosphate O-acyltransferase
   1-hexadecanoyl-sn-glycerol 3-phosphate + Palmitoyl-CoA (n-C16:0CoA) → CoA + 1,2-dihexadecanoyl-sn-glycerol 3-phosphate  (cytosol)
   Genes: g.1887.peg.564

43. CDP-diacylglycerol synthetase (n-C16:0), EC 2.7.7.41
   CTP + H+ + 1,2-dihexadecanoyl-sn-glycerol 3-phosphate → CDP-1,2-dihexadecanoylglycerol + Diphosphate  (cytosol)
   Genes: g.1887.peg.354

44. Phosphatidylglycerol synthase (n-C16:0), EC 2.7.8.5
   CDP-1,2-dihexadecanoylglycerol + Glycerol 3-phosphate → CMP + H+ + Phosphatidylglycerophosphate (dihexadecanoyl, n-C16:0)  (cytosol)
   Genes: g.1887.peg.506

45. Phosphatidylserine syntase (n-C16:0), EC 2.7.8.8
   CDP-1,2-dihexadecanoylglycerol + L-serine → CMP + H+ + phosphatidylserine (dihexadecanoyl, n-C16:0)  (cytosol)

46. Phosphatidylserine decarboxylase (n-C16:0), EC 4.1.1.65
   H+ + phosphatidylserine (dihexadecanoyl, n-C16:0) → CO2 + phosphatidylethanolamine (dihexadecanoyl, n-C16:0)  (cytosol)

47. 1-hexadecanoyl-sn-glycerol 3-phosphate O-acyltransferase (n-C16:0), EC 2.3.1.51
   1-hexadecanoyl-sn-glycerol 3-phosphate + Palmitoyl-ACP (n-C16:0ACP) → acyl carrier protein + 1,2-dihexadecanoyl-sn-glycerol 3-phosphate  (cytosol)
   Genes: g.1887.peg.564

48. glycerol-3-phosphate acyltransferase (C16:1), EC 2.3.1.15
   Glycerol 3-phosphate + cis-hexadec-9-enoyl-[acyl-carrier protein] (n-C16:1) → 1-hexadec-9-enoyl-sn-glycerol 3-phosphate + acyl carrier protein  (cytosol)
   Genes: g.1887.peg.99 and (g.1887.peg.309 or g.1887.peg.260 or g.1887.peg.290)

49. 1-hexadec-7-enoyl-sn-glycerol 3-phosphate O-acyltransferase (n-C16:1), EC 2.3.1.51
   1-hexadec-9-enoyl-sn-glycerol 3-phosphate + cis-hexadec-9-enoyl-[acyl-carrier protein] (n-C16:1) → acyl carrier protein + 1,2-dihexadec-9-enoyl-sn-glycerol 3-phosphate  (cytosol)
   Genes: g.1887.peg.564

50. CDP-diacylglycerol synthetase (n-C16:1), EC 2.7.7.41
   CTP + H+ + 1,2-dihexadec-9-enoyl-sn-glycerol 3-phosphate → CDP-1,2-dihexadec-9-enoylglycerol + Diphosphate  (cytosol)
   Genes: g.1887.peg.354

51. Phosphatidylglycerol synthase (n-C16:1), EC 2.7.8.5
   CDP-1,2-dihexadec-9-enoylglycerol + Glycerol 3-phosphate → CMP + H+ + Phosphatidylglycerophosphate (dihexadec-9-enoyl, n-C16:1)  (cytosol)
   Genes: g.1887.peg.506

52. glycerol-3-phosphate acyltransferase (C18:0), EC 2.3.1.15
   Glycerol 3-phosphate + Octadecanoyl-ACP (n-C18:0ACP) → 1-octadecanoyl-sn-glycerol 3-phosphate + acyl carrier protein  (cytosol)
   Genes: (g.1887.peg.309 or g.1887.peg.260 or g.1887.peg.290) and g.1887.peg.99

53. 1-octadecanoyl-sn-glycerol 3-phosphate O-acyltransferase (n-C18:0), EC 2.3.1.51
   1-octadecanoyl-sn-glycerol 3-phosphate + Octadecanoyl-ACP (n-C18:0ACP) → acyl carrier protein + 1,2-dioctadecanoyl-sn-glycerol 3-phosphate  (cytosol)
   Genes: g.1887.peg.564

54. glycerol-3-phosphate acyltransferase (C18:1), EC 2.3.1.15
   Glycerol 3-phosphate + cis-octadec-11-enoyl-[acyl-carrier protein] (n-C18:1) → 1-octadec-11-enoyl-sn-glycerol 3-phosphate + acyl carrier protein  (cytosol)
   Genes: g.1887.peg.99 and (g.1887.peg.309 or g.1887.peg.260 or g.1887.peg.290)

55. 1-octadec-7-enoyl-sn-glycerol 3-phosphate O-acyltransferase (n-C18:1), EC 2.3.1.51
   1-octadec-11-enoyl-sn-glycerol 3-phosphate + cis-octadec-11-enoyl-[acyl-carrier protein] (n-C18:1) → acyl carrier protein + 1,2-dioctadec-11-enoyl-sn-glycerol 3-phosphate  (cytosol)
   Genes: g.1887.peg.564

56. CDP-diacylglycerol synthetase (n-C18:1), EC 2.7.7.41
   CTP + H+ + 1,2-dioctadec-11-enoyl-sn-glycerol 3-phosphate → CDP-1,2-dioctadec-11-enoylglycerol + Diphosphate  (cytosol)
   Genes: g.1887.peg.354

57. Phosphatidylglycerol synthase (n-C18:1), EC 2.7.8.5
   CDP-1,2-dioctadec-11-enoylglycerol + Glycerol 3-phosphate → CMP + H+ + Phosphatidylglycerophosphate (dioctadec-11-enoyl, n-C18:1)  (cytosol)
   Genes: g.1887.peg.506

58. Phosphatidylserine syntase (n-C18:1), EC 2.7.8.8
   CDP-1,2-dioctadec-11-enoylglycerol + L-serine → CMP + H+ + phosphatidylserine (dioctadec-11-enoyl, n-C18:1)  (cytosol)

59. Phosphatidylserine decarboxylase (n-C18:1), EC 4.1.1.65
   H+ + phosphatidylserine (dioctadec-11-enoyl, n-C18:1) → CO2 + phosphatidylethanolamine (dioctadec-11-enoyl, n-C18:1)  (cytosol)

60. anteisopentadecanoyl-glycerol-3-phosphate O-acyltransferase
   fa4coa,Anteiso-C15:0 CoA Anteisopentadecanoyl-CoA + Glycerol 3-phosphate + H+ → 1-anteisopentadecanoyl-sn-glycerol 3-phosphate (12-methyl-tetradecanoyl, anteiso-C15) + CoA  (cytosol)
   Genes: g.1887.peg.99 and (g.1887.peg.290 or g.1887.peg.260 or g.1887.peg.309)

61. anteisopentadecanoyl-1-acylglycerol-3-phosphate O-acyltransferase
   1-anteisopentadecanoyl-sn-glycerol 3-phosphate (12-methyl-tetradecanoyl, anteiso-C15) + fa4coa,Anteiso-C15:0 CoA Anteisopentadecanoyl-CoA → CoA + H+ + 1,2-dianteisopentadecanoyl-sn-glycerol 3-phosphate (12-methyl-tetradecanoyl, anteiso-C15)  (cytosol)
   Genes: g.1887.peg.564

62. anteisopentadecanoyl-phosphatidate cytidylyltransferase
   CTP + H+ + 1,2-dianteisopentadecanoyl-sn-glycerol 3-phosphate (12-methyl-tetradecanoyl, anteiso-C15) → CDP-1,2-dianteisopentadecanoylglycerol (12-methyl-tetradecanoyl, anteiso-C15) + Diphosphate  (cytosol)
   Genes: g.1887.peg.354

63. anteisopentadecanoyl-CDPdiacylglycerolsn-glycerol-3-phosphate 3-phosphatidyltransferase
   CDP-1,2-dianteisopentadecanoylglycerol (12-methyl-tetradecanoyl, anteiso-C15) + Glycerol 3-phosphate → CMP + H+ + Phosphatidylglycerophosphate (12-methyl-tetradecanoyl, anteiso-C15)  (cytosol)
   Genes: g.1887.peg.506

64. anteisoheptadecanoyl-glycerol-3-phosphate O-acyltransferase
   fa12coa,Anteiso-C17:0 CoA Anteisoheptadecanoyl-CoA + Glycerol 3-phosphate → 1-anteisoheptadecanoyl-sn-glycerol 3-phosphate (14-methyl-hexadecanoyl, anteiso-C17) + CoA  (cytosol)
   Genes: (g.1887.peg.290 or g.1887.peg.260 or g.1887.peg.309) and g.1887.peg.99

65. anteisoheptadecanoyl-1-acylglycerol-3-phosphate O-acyltransferase
   1-anteisoheptadecanoyl-sn-glycerol 3-phosphate (14-methyl-hexadecanoyl, anteiso-C17) + fa12coa,Anteiso-C17:0 CoA Anteisoheptadecanoyl-CoA → CoA + 1,2-dianteisoheptadecanoyl-sn-glycerol 3-phosphate (14-methyl-hexadecanoyl, anteiso-C17)  (cytosol)
   Genes: g.1887.peg.564

66. anteisoheptadecanoyl-phosphatidate cytidylyltransferase
   CTP + H+ + 1,2-dianteisoheptadecanoyl-sn-glycerol 3-phosphate (14-methyl-hexadecanoyl, anteiso-C17) → CDP-1,2-dianteisoheptadecanoylglycerol (14-methyl-hexadecanoyl, anteiso-C17) + Diphosphate  (cytosol)
   Genes: g.1887.peg.354

67. anteisoheptadecanoyl-CDPdiacylglycerolsn-glycerol-3-phosphate 3-phosphatidyltransferase
   CDP-1,2-dianteisoheptadecanoylglycerol (14-methyl-hexadecanoyl, anteiso-C17) + Glycerol 3-phosphate → CMP + H+ + Phosphatidylglycerophosphate (14-methyl-hexadecanoyl, anteiso-C17)  (cytosol)
   Genes: g.1887.peg.506

68. anteisoheptadecanoyl-Phosphatidylglycerophosphate phosphohydrolase
   H2O + Phosphatidylglycerophosphate (14-methyl-hexadecanoyl, anteiso-C17) → Phosphatidylglycerol (14-methyl-hexadecanoyl, anteiso-C17) + phosphate  (cytosol)
   Genes: unknown gene

69. anteisoheptadecanoyl-CDPdiacylglycerol-serine O-phosphatidyltransferase
   CDP-1,2-dianteisoheptadecanoylglycerol (14-methyl-hexadecanoyl, anteiso-C17) + L-serine → CMP + H+ + Phosphatidylserine (14-methyl-hexadecanoyl, anteiso-C17)  (cytosol)
   Genes: unknown gene

70. anteisoheptadecanoyl-phosphatidylserine decarboxylase
   H+ + Phosphatidylserine (14-methyl-hexadecanoyl, anteiso-C17) → CO2 + Phosphatidylethanolamine (14-methyl-hexadecanoyl, anteiso-C17)  (cytosol)
   Genes: unknown gene

71. isotetradecanoyl-glycerol-3-phosphate O-acyltransferase
   Glycerol 3-phosphate + H+ + fa1coa,Iso-C14:0 CoA Isotetradecanoyl-CoA → 1-isotetradecanoyl-sn-glycerol 3-phosphate (12-methyl-tridecanoyl, iso-C14) + CoA  (cytosol)
   Genes: g.1887.peg.99 and (g.1887.peg.290 or g.1887.peg.260 or g.1887.peg.309)

72. isotetradecanoyl-1-acylglycerol-3-phosphate O-acyltransferase
   1-isotetradecanoyl-sn-glycerol 3-phosphate (12-methyl-tridecanoyl, iso-C14) + fa1coa,Iso-C14:0 CoA Isotetradecanoyl-CoA → CoA + H+ + 1,2-diisotetradecanoyl-sn-glycerol 3-phosphate (12-methyl-tridecanoyl, iso-C14)  (cytosol)
   Genes: g.1887.peg.564

73. isotetradecanoyl-phosphatidate cytidylyltransferase
   CTP + H+ + 1,2-diisotetradecanoyl-sn-glycerol 3-phosphate (12-methyl-tridecanoyl, iso-C14) → CDP-1,2-diisotetradecanoylglycerol (12-methyl-tridecanoyl, iso-C14) + Diphosphate  (cytosol)
   Genes: g.1887.peg.354

74. isotetradecanoyl-CDPdiacylglycerolsn-glycerol-3-phosphate 3-phosphatidyltransferase
   CDP-1,2-diisotetradecanoylglycerol (12-methyl-tridecanoyl, iso-C14) + Glycerol 3-phosphate → CMP + H+ + Phosphatidylglycerophosphate (12-methyltridecanoyl, iso-C14)  (cytosol)
   Genes: g.1887.peg.506

75. isopentadecanoyl-glycerol-3-phosphate O-acyltransferase
   Glycerol 3-phosphate + H+ + fa3coa,Iso-C15:0 CoA Isopentadecanoyl-CoA → 1-isopentadecanoyl-sn-glycerol 3-phosphate (13-methyl-tetradecanoyl, iso-C15) + CoA  (cytosol)
   Genes: g.1887.peg.99 and (g.1887.peg.309 or g.1887.peg.260 or g.1887.peg.290)

76. isopentadecanoyl-1-acylglycerol-3-phosphate O-acyltransferase
   1-isopentadecanoyl-sn-glycerol 3-phosphate (13-methyl-tetradecanoyl, iso-C15) + fa3coa,Iso-C15:0 CoA Isopentadecanoyl-CoA → CoA + H+ + 1,2-diisopentadecanoyl-sn-glycerol 3-phosphate (13-methyl-tetradecanoyl, iso-C15)  (cytosol)
   Genes: g.1887.peg.564

77. isopentadecanoyl-phosphatidate cytidylyltransferase
   CTP + H+ + 1,2-diisopentadecanoyl-sn-glycerol 3-phosphate (13-methyl-tetradecanoyl, iso-C15) → CDP-1,2-diisopentadecanoylglycerol (13-methyl-tetradecanoyl, iso-C15) + Diphosphate  (cytosol)
   Genes: g.1887.peg.354

78. isopentadecanoyl-CDPdiacylglycerolsn-glycerol-3-phosphate 3-phosphatidyltransferase
   CDP-1,2-diisopentadecanoylglycerol (13-methyl-tetradecanoyl, iso-C15) + Glycerol 3-phosphate → CMP + H+ + Phosphatidylglycerophosphate (13-methyltetradecanoyl, iso-C15)  (cytosol)
   Genes: g.1887.peg.506

79. isohexadecanoyl-glycerol-3-phosphate O-acyltransferase
   Glycerol 3-phosphate + H+ + fa6coa,Iso-C16:0 CoA Isohexadecanoyl-CoA → 1-isohexadecanoyl-sn-glycerol 3-phosphate (14-methyl-pentadecanoyl, iso-C16) + CoA  (cytosol)
   Genes: g.1887.peg.99 and (g.1887.peg.290 or g.1887.peg.260 or g.1887.peg.309)

80. isohexadecanoyl-1-acylglycerol-3-phosphate O-acyltransferase
   1-isohexadecanoyl-sn-glycerol 3-phosphate (14-methyl-pentadecanoyl, iso-C16) + fa6coa,Iso-C16:0 CoA Isohexadecanoyl-CoA → CoA + H+ + 1,2-diisohexadecanoyl-sn-glycerol 3-phosphate (14-methyl-pentadecanoyl, iso-C16)  (cytosol)
   Genes: g.1887.peg.564

81. isohexadecanoyl-phosphatidate cytidylyltransferase
   CTP + H+ + 1,2-diisohexadecanoyl-sn-glycerol 3-phosphate (14-methyl-pentadecanoyl, iso-C16) → CDP-1,2-diisohexadecanoylglycerol (14-methyl-pentadecanoyl, iso-C16) + Diphosphate  (cytosol)
   Genes: g.1887.peg.354

82. isohexadecanoyl-CDPdiacylglycerolsn-glycerol-3-phosphate 3-phosphatidyltransferase
   CDP-1,2-diisohexadecanoylglycerol (14-methyl-pentadecanoyl, iso-C16) + Glycerol 3-phosphate → CMP + H+ + Phosphatidylglycerophosphate (14-methylpentadecanoyl, iso-C16)  (cytosol)
   Genes: g.1887.peg.506

83. isoheptadecanoyl-glycerol-3-phosphate O-acyltransferase
   Glycerol 3-phosphate + fa11coa, Iso-C17:0 CoA Isoheptadecanoyl-CoA → 1-isoheptadecanoyl-sn-glycerol 3-phosphate (15-methyl-hexadecanoyl, iso-C17) + CoA  (cytosol)
   Genes: (g.1887.peg.309 or g.1887.peg.260 or g.1887.peg.290) and g.1887.peg.99

84. isoheptadecanoyl-1-acylglycerol-3-phosphate O-acyltransferase
   1-isoheptadecanoyl-sn-glycerol 3-phosphate (15-methyl-hexadecanoyl, iso-C17) + fa11coa, Iso-C17:0 CoA Isoheptadecanoyl-CoA → CoA + 1,2-diisoheptadecanoyl-sn-glycerol 3-phosphate (15-methyl-hexadecanoyl, iso-C17)  (cytosol)
   Genes: g.1887.peg.564

85. isoheptadecanoyl-phosphatidate cytidylyltransferase
   CTP + H+ + 1,2-diisoheptadecanoyl-sn-glycerol 3-phosphate (15-methyl-hexadecanoyl, iso-C17) → CDP-1,2-diisoheptadecanoylglycerol (15-methyl-hexadecanoyl, iso-C17) + Diphosphate  (cytosol)
   Genes: g.1887.peg.354

86. isoheptadecanoyl-CDPdiacylglycerolsn-glycerol-3-phosphate 3-phosphatidyltransferase
   CDP-1,2-diisoheptadecanoylglycerol (15-methyl-hexadecanoyl, iso-C17) + Glycerol 3-phosphate → CMP + H+ + Phosphatidylglycerophosphate (15-methyl-hexadecanoyl, iso-C17)  (cytosol)
   Genes: g.1887.peg.506

87. isoheptadecanoyl-Phosphatidylglycerophosphate phosphohydrolase
   H2O + Phosphatidylglycerophosphate (15-methyl-hexadecanoyl, iso-C17) → Phosphatidylglycerol (15-methyl-hexadecanoyl, iso-C17) + phosphate  (cytosol)
   Genes: unknown gene

88. isoheptadecanoyl-CDPdiacylglycerol-serine O-phosphatidyltransferase
   CDP-1,2-diisoheptadecanoylglycerol (15-methyl-hexadecanoyl, iso-C17) + L-serine → CMP + H+ + Phosphatidylserine (15-methyl-hexadecanoyl, iso-C17)  (cytosol)
   Genes: unknown gene

89. isoheptadecanoyl-phosphatidylserine decarboxylase
   H+ + Phosphatidylserine (15-methyl-hexadecanoyl, iso-C17) → CO2 + Phosphatidylethanolamine (15-methyl-hexadecanoyl, iso-C17)  (cytosol)
   Genes: unknown gene

90. Glycerol-3-Phosphate Dehydrogenase (NAD), EC 1.1.1.8, 1.1.1.94
   Glycerol 3-phosphate + NAD+ ⇌ Dihydroxyacetone phosphate + H+ + NADH  (cytosol)
   Genes: g.1887.peg.490 or g.1887.peg.490

91. glycerol-3-phosphate dehydrogenase (NADP), EC 1.1.1.94
   Glycerol 3-phosphate + NADP+ ⇌ Dihydroxyacetone phosphate + H+ + NADPH  (cytosol)
   Genes: g.1887.peg.490 or g.1887.peg.490

92. Phosphatidylserine syntase (n-C18:0), EC 2.7.8.8
   CDP-1,2-dioctadecanoylglycerol + L-serine → CMP + H+ + phosphatidylserine (dioctadecanoyl, n-C18:0)  (cytosol)

93. Phosphatidylserine decarboxylase (n-C18:0), EC 4.1.1.65
   H+ + phosphatidylserine (dioctadecanoyl, n-C18:0) → CO2 + phosphatidylethanolamine (dioctadecanoyl, n-C18:0)  (cytosol)

94. Malonyl-ACP synthase
   Acetoacetyl-ACP + CO2 + CoA → Acetyl-CoA + H+ + Malonyl-[acyl-carrier protein]  (cytosol)
   Genes: unknown gene

95. Phosphoethanolamine Cytidyltransferase, EC 2.7.7.14
   CTP + O-phosphonatoethanaminium(1-) + H+ → CDP-ethanolamine(1-) + Diphosphate  (cytosol)
   Genes: g.1887.peg.415